One subsystem of Generic genome-scale metabolic model of Homo sapiens (QuantitativeBiology/ai-hackathon-humangem), a genome-scale metabolic model of Homo sapiens: 16 reactions and 9 genes.

1. lanosterol delta24-reductase, EC 1.3.1.72
   H+ + lanosterol + NADPH -> 24,25-dihydrolanosterol + NADP+  (cytosol)
   Genes: DHCR24

2. cytochrome P450 (24,25-dihydrolanosterol), EC 1.14.14.154
   24,25-dihydrolanosterol + H+ + NADPH + O2 -> 4,4-dimethyl-14alpha-hydroxymethyl-5alpha-cholesta-8-en-3beta-ol + H2O + NADP+  (cytosol)
   Genes: CYP51A1

3. cytochrome P450, EC 1.14.14.154
   4,4-dimethyl-14alpha-hydroxymethyl-5alpha-cholesta-8-en-3beta-ol + H+ + NADPH + O2 -> 4,4-dimethyl-14alpha-formyl-5alpha-cholesta-8-en-3beta-ol + 2 H2O + NADP+  (cytosol)
   Genes: CYP51A1

4. cytochrome P450 (4,4-dimethyl-14alpha-formyl-5alpha-cholesta-8-en-3beta-ol), EC 1.14.14.154
   4,4-dimethyl-14alpha-formyl-5alpha-cholesta-8-en-3beta-ol + NADPH + O2 -> formate + H2O + NADP+ + 4,4-dimethyl-5alpha-cholesta-8,14-dien-3beta-ol  (cytosol)
   Genes: CYP51A1

5. Delta(14)-sterol reductase (4,4-dimethyl-5alpha-cholesta-8,14-dien-3-beta-ol), EC 1.3.1.70
   H+ + NADPH + 4,4-dimethyl-5alpha-cholesta-8,14-dien-3beta-ol -> 4,4-dimethyl-5alpha-cholesta-8-en-3-beta-ol + NADP+  (cytosol)
   Genes: LBR or TM7SF2
   Evidence: PMID 11111101

6. 4alpha-methylsterol monooxygenase (4,4-dimethyl-5alpha-cholesta-8-en-3-beta-ol), EC 1.14.18.9
   4,4-dimethyl-5alpha-cholesta-8-en-3-beta-ol + H+ + NADPH + O2 -> 4alpha-hydroxymethyl-4beta-methyl-5alpha-cholesta-8-en-3beta-ol + H2O + NADP+  (cytosol)
   Genes: MSMO1 or FAXDC2

7. 4alpha-methylsterol monooxygenase, EC 1.14.18.9
   4alpha-hydroxymethyl-4beta-methyl-5alpha-cholesta-8-en-3beta-ol + H+ + NADPH + O2 -> 4alpha-formyl-4beta-methyl-5alpha-cholesta-8-en-3beta-ol + 2 H2O + NADP+  (cytosol)
   Genes: MSMO1 or FAXDC2

8. 4alpha-methylsterol monooxygenase, EC 1.14.18.9
   4alpha-formyl-4beta-methyl-5alpha-cholesta-8-en-3beta-ol + H+ + NADPH + O2 -> 4alpha-carboxy-4beta-methyl-5alpha-cholesta-8-en-3beta-ol + H2O + NADP+  (cytosol)
   Genes: MSMO1 or FAXDC2

9. NAD(P) dependent steroid dehydrogenase-like, EC 1.1.1.170
   4alpha-carboxy-4beta-methyl-5alpha-cholesta-8-en-3beta-ol + NADP+ -> 4alpha-methyl-5alpha-cholesta-8-en-3-one + CO2 + H+ + NADPH  (cytosol)
   Genes: NSDHL

10. hydroxysteroid 17-beta dehydrogenase (4alpha-methyl-5alpha-cholesta-8-en-3-one), EC 1.1.1.270
   4alpha-methyl-5alpha-cholesta-8-en-3-one + H+ + NADPH -> 4alpha-methyl-cholesta-8-enol + NADP+  (cytosol)
   Genes: HSD17B7

11. 4alpha-methylsterol monooxygenase (4alpha-methyl-cholesta-8-enol), EC 1.14.18.9
   4alpha-methyl-cholesta-8-enol + H+ + NADPH + O2 -> 4alpha-hydroxymethyl-5alpha-cholesta-8-en-3beta-ol + H2O + NADP+  (cytosol)
   Genes: MSMO1 or FAXDC2

12. 4alpha-methylsterol monooxygenase, EC 1.14.18.9
   4alpha-hydroxymethyl-5alpha-cholesta-8-en-3beta-ol + H+ + NADPH + O2 -> 4alpha-formyl-5alpha-cholesta-8-en-3beta-ol + 2 H2O + NADP+  (cytosol)
   Genes: MSMO1 or FAXDC2

13. 4alpha-methylsterol monooxygenase (4alpha-formyl-5alpha-cholesta-8-en-3beta-ol), EC 1.14.18.9
   4alpha-formyl-5alpha-cholesta-8-en-3beta-ol + H+ + NADPH + O2 -> 4alpha-carboxy-5alpha-cholesta-8-en-3beta-ol + H2O + NADP+  (cytosol)
   Genes: MSMO1 or FAXDC2

14. NAD(P) dependent steroid dehydrogenase-like, EC 1.1.1.170
   4alpha-carboxy-5alpha-cholesta-8-en-3beta-ol + NADP+ -> 5alpha-cholesta-8-en-3-one + CO2 + H+ + NADPH  (cytosol)
   Genes: NSDHL

15. hydroxysteroid 17-beta dehydrogenase (5alpha-cholesta-8-en-3-one), EC 1.1.1.270
   5alpha-cholesta-8-en-3-one + H+ + NADPH -> cholestenol + NADP+  (cytosol)
   Genes: HSD17B7

16. 5alpha-Cholest-7-en-3beta-ol delta7-delta8-isomerase, EC 5.3.3.5
   cholestenol -> lathosterol  (cytosol)
   Genes: EBP
   Evidence: PMID 11111101, 12133002, 4475632, 5810070

Subsystem: Cholesterol biosynthesis 3 (Kandustch-Russell pathway)